Cardiolipin Biosynthesis CL(14:0/15:0/i-16:0/i-24:0) (SMP0199585, PW201278)

Organism: Homo sapiens
Category: Metabolite Pathway / Metabolic

Description:
Cardiolipin (CL) is an important component of the inner mitochondrial membrane where it constitutes about 20% of the total lipid composition. It is essential for the optimal function of numerous enzymes that are involved in mitochondrial energy metabolism (Wikipedia). Cardiolipin biosynthesis occurs mainly in the mitochondria, but there also exists an alternative synthesis route for CDP-diacylglycerol that takes place in the endoplasmic reticulum. This second route may supplement this pathway. All membrane-localized enzymes are coloured dark green in the image. First, dihydroxyacetone phosphate (or glycerone phosphate) from glycolysis is used by the cytosolic enzyme glycerol-3-phosphate dehydrogenase [NAD(+)] to synthesize sn-glycerol 3-phosphate. Second, the mitochondrial outer membrane enzyme glycerol-3-phosphate acyltransferase esterifies an acyl-group to the sn-1 position of sn-glycerol 3-phosphate to form 1-acyl-sn-glycerol 3-phosphate (lysophosphatidic acid or LPA). Third, the enzyme 1-acyl-sn-glycerol-3-phosphate acyltransferase converts LPA into phosphatidic acid (PA or 1,2-diacyl-sn-glycerol 3-phosphate) by esterifying an acyl-group to the sn-2 position of the glycerol backbone. PA is then transferred to the inner mitochondrial membrane to continue cardiolipin synthesis. Fourth, magnesium-dependent phosphatidate cytidylyltransferase catalyzes the conversion of PA into CDP-diacylglycerol. Fifth, CDP-diacylglycerol--glycerol-3-phosphate 3-phosphatidyltransferase synthesizes phosphatidylglycerophosphate (PGP). Sixth, phosphatidylglycerophosphatase and protein-tyrosine phosphatase dephosphorylates PGP to form phosphatidylglycerol (PG). Last, cardiolipin synthase catalyzes the synthesis of cardiolipin by transferring a phosphatidyl group from a second CDP-diacylglycerol to PG. It requires a divalent metal cation cofactor.

Proteins:
Glycerol-3-phosphate dehydrogenase [NAD(+)], cytoplasmic (GPD1, P21695); 1-Acyl-sn-glycerol-3-phosphate acyltransferase epsilon (AGPAT5, Q9NUQ2); Phosphatidate cytidylyltransferase 2 (CDS2, O95674); CDP-diacylglycerol--glycerol-3-phosphate 3-phosphatidyltransferase, mitochondrial (PGS1, Q32NB8); Phosphatidylglycerophosphatase and protein-tyrosine phosphatase 1 (PTPMT1, Q8WUK0); Cardiolipin synthase (CRLS1, Q9UJA2); Glycerol-3-phosphate acyltransferase

Genes in the diagram:
GPAM

Metabolites:
CDP-DG(14:0/15:0); CDP-DG(i-16:0/i-24:0); Coenzyme A; Cytidine monophosphate; Cytidine triphosphate; Dihydroxyacetone phosphate; Glycerol 3-phosphate; Hydrogen Ion; LysoPA(14:0/0:0); NAD; NADH; PA(14:0/15:0); Pentadecanoyl-CoA; PG(16:0/16:0); PGP(14:0/15:0); Phosphate; Pyrophosphate; Tetradecanoyl-CoA ; Water

Reactions among these elements:
1. Dihydroxyacetone phosphate + NADH => Glycerol 3-phosphate + NAD; enzyme: Glycerol-3-phosphate dehydrogenase [NAD(+)], cytoplasmic (GPD1)
2. CDP-DG(14:0/15:0) + Glycerol 3-phosphate => PGP(14:0/15:0) + Cytidine monophosphate; enzyme: CDP-diacylglycerol--glycerol-3-phosphate 3-phosphatidyltransferase, mitochondrial
3. Tetradecanoyl-CoA  + Glycerol 3-phosphate => Coenzyme A + LysoPA(14:0/0:0); enzyme: Glycerol-3-phosphate acyltransferase (GPAM), glycerol-3-phosphate acyltransferase
4. LysoPA(14:0/0:0) + Pentadecanoyl-CoA => Coenzyme A + PA(14:0/15:0); enzyme: 1-Acyl-sn-glycerol-3-phosphate acyltransferase epsilon

References:
PMID 16678169, PMID 21173190, PMID 22409430, PMID 18238778, PMID 24549054, PMID 7772607, PMID 14702039, PMID 17974005